One subsystem of GEM-MIT1002_Prokka_SEED_model (C-CoMP-STC/GEM-mit1002), a genome-scale metabolic model of Alteromonas macleodii: 3 reactions and 4 genes.
The model file names no subsystems; reactions are grouped by the subsystem or pathway that their identifiers have in BiGG, VMH, KEGG or MetaCyc, so a group may be only a fragment of its pathway.

1. 3-Hydroxypropionyl-CoA hydro-lyase, EC 4.2.1.116, 4.2.1.17
   3-Hydroxypropanoyl-CoA ⇌ H2O + Acrylyl-CoA  (cytosol_0)
   Genes: MIT1002_02905 or MIT1002_01759

2. L aspartate 1 carboxy lyase beta alanine forming, EC 4.1.1.11, 4.1.1.15
   L-Aspartate + H+ → CO2 + beta-Alanine  (cytosol_0)
   Genes: MIT1002_03696

3. Pantoate beta alanine ligase AMP forming, EC 6.3.2.1
   ATP + beta-Alanine + Pantoate → PPi + AMP + 2 H+ + PAN  (cytosol_0)
   Genes: MIT1002_03695

Genes: MIT1002_02905, MIT1002_01759, MIT1002_03696, MIT1002_03695

Subsystem: beta-Alanine metabolism